# Biosynthesis of cofactors - Escherichia coli B REL606 (part 2 of 2)
KEGG pathway ebr01240
Organism: Escherichia coli B REL606 (Prokaryotes > Bacteria > Enterobacteria > Escherichia)
Projected from a reference pathway through KEGG orthologs, so not all of it need apply to this organism.

Pyridoxal phosphate biosynthesis, erythrose-4P => pyridoxal-P (module M00124, complete in this genome)
Step 3: 2-Oxo-3-hydroxy-4-phosphobutanoate <=> O-Phospho-4-hydroxy-L-threonine. O-Phospho-4-hydroxy-L-threonine + 2-Oxoglutarate <=> 2-Oxo-3-hydroxy-4-phosphobutanoate + L-Glutamate (R05085, EC 2.6.1.52). Catalysed by phosphoserine aminotransferase: serC (ECB_00911).
Step 4: O-Phospho-4-hydroxy-L-threonine => 2-Amino-3-oxo-4-phosphonooxybutyrate. O-Phospho-4-hydroxy-L-threonine + NAD+ <=> 2-Amino-3-oxo-4-phosphonooxybutyrate + NADH + H+ (R05681, EC 1.1.1.262). Catalysed by 4-hydroxythreonine-4-phosphate dehydrogenase: pdxA (ECB_00056).
Step 5: 2-Amino-3-oxo-4-phosphonooxybutyrate => 3-Amino-2-oxopropyl phosphate. 2-Amino-3-oxo-4-phosphonooxybutyrate <=> 3-Amino-2-oxopropyl phosphate + CO2 (R07406, EC 1.1.1.262). Catalysed by 4-hydroxythreonine-4-phosphate dehydrogenase: pdxA.
Step 6: 3-Amino-2-oxopropyl phosphate => Pyridoxine phosphate. 3-Amino-2-oxopropyl phosphate + 1-Deoxy-D-xylulose 5-phosphate <=> Pyridoxine phosphate + Orthophosphate + 2 H2O (R05838, EC 2.6.99.2). Catalysed by pyridoxine 5-phosphate synthase: pdxJ (ECB_02458).
Step 7: Pyridoxine phosphate => Pyridoxal phosphate. Pyridoxine phosphate + Oxygen <=> Hydrogen peroxide + Pyridoxal phosphate (R00278, EC 1.4.3.5). Catalysed by pyridoxamine 5'-phosphate oxidase: pdxH (ECB_01608).

De novo pyrimidine biosynthesis, glutamine (+ PRPP) => UMP (module M00051, complete in this genome)
Step 1: L-Glutamine => Carbamoyl phosphate. 2 ATP + L-Glutamine + HCO3- + H2O <=> 2 ADP + Orthophosphate + L-Glutamate + Carbamoyl phosphate (R00575, EC 6.3.5.5). Catalysed by carbamoyl-phosphate synthase large subunit: carB (ECB_00037); carbamoyl-phosphate synthase small subunit: carA (ECB_00036).
Step 2: Carbamoyl phosphate => N-Carbamoyl-L-aspartate. Carbamoyl phosphate + L-Aspartate <=> Orthophosphate + N-Carbamoyl-L-aspartate (R01397, EC 2.1.3.2). Catalysed by aspartate carbamoyltransferase catalytic subunit: pyrB (ECB_04113); aspartate carbamoyltransferase regulatory subunit: pyrI (ECB_04112).
Step 3: N-Carbamoyl-L-aspartate => (S)-Dihydroorotate. (S)-Dihydroorotate + H2O <=> N-Carbamoyl-L-aspartate (R01993, EC 3.5.2.3). Catalysed by dihydroorotase: pyrC (ECB_01058).
Step 4: (S)-Dihydroorotate => Orotate. (S)-Dihydroorotate + Quinone <=> Orotate + Hydroquinone (R01868, EC 1.3.5.2). Catalysed by dihydroorotate dehydrogenase: pyrD (ECB_00949).
Step 5: Orotate + 5-Phospho-alpha-D-ribose 1-diphosphate => Orotidine 5'-phosphate. Orotidine 5'-phosphate + Diphosphate <=> Orotate + 5-Phospho-alpha-D-ribose 1-diphosphate (R01870, EC 2.4.2.10). Catalysed by orotate phosphoribosyltransferase: pyrE (ECB_03499).
Step 6: Orotidine 5'-phosphate => UMP. Orotidine 5'-phosphate <=> UMP + CO2 (R00965, EC 4.1.1.23). Catalysed by orotidine-5'-phosphate decarboxylase: pyrF (ECB_01258).

Pyrimidine ribonucleotide biosynthesis, UMP => UDP/UTP,CDP/CTP (module M00052, complete in this genome)
Step 1: UMP <=> UDP. ATP + UMP <=> ADP + UDP (R00158, EC 2.7.4.22). Catalysed by uridylate kinase: pyrH (ECB_00169).
Step 2: UDP <=> UTP. ATP + UDP <=> ADP + UTP (R00156, EC 2.7.4.6). Catalysed by nucleoside-diphosphate kinase: ndk (ECB_02410).
Step 3: UTP => CTP. ATP + UTP + Ammonia <=> ADP + Orthophosphate + CTP (R00571, EC 6.3.4.2). Catalysed by CTP synthase: pyrG (ECB_02625). Alternatively: ATP + UTP + L-Glutamine + H2O <=> ADP + Orthophosphate + CTP + L-Glutamate (R00573, EC 6.3.4.2). Catalysed by CTP synthase: pyrG.
Step 4: CTP <=> CDP. ATP + CDP <=> ADP + CTP (R00570, EC 2.7.4.6). Catalysed by nucleoside-diphosphate kinase: ndk.

NAD biosynthesis, aspartate => quinolinate => NAD (module M00115, complete in this genome)
Step 1: L-Aspartate => Iminoaspartate. L-Aspartate + Oxygen <=> Iminoaspartate + Hydrogen peroxide (R00481, EC 1.4.3.16). Catalysed by L-aspartate oxidase: nadB (ECB_02468).
Step 2: Iminoaspartate => Quinolinate. Quinolinate + 2 H2O + Orthophosphate <=> Iminoaspartate + Glycerone phosphate (R04292, EC 2.5.1.72). Catalysed by quinolinate synthase: nadA (ECB_00703).
Step 3: Quinolinate => Nicotinate D-ribonucleotide. Nicotinate D-ribonucleotide + Diphosphate + CO2 <=> Quinolinate + 5-Phospho-alpha-D-ribose 1-diphosphate (R03348, EC 2.4.2.19). Catalysed by nicotinate-nucleotide pyrophosphorylase (carboxylating): nadC (ECB_00108).
Step 4: Nicotinate D-ribonucleotide => Deamino-NAD+. ATP + Nicotinate D-ribonucleotide <=> Diphosphate + Deamino-NAD+ (R03005, EC 2.7.7.18). Catalysed by nicotinate-nucleotide adenylyltransferase: nadD (ECB_00608).
Step 5: Deamino-NAD+ => NAD+. ATP + Deamino-NAD+ + Ammonia <=> AMP + Diphosphate + NAD+ (R00189, EC 6.3.1.5). Catalysed by NAD+ synthase: nadE (ECB_01709).

Pantothenate biosynthesis, valine/L-aspartate => pantothenate (module M00119, complete in this genome)
Step 1: L-Valine <=> 3-Methyl-2-oxobutanoic acid. L-Valine + 2-Oxoglutarate <=> 3-Methyl-2-oxobutanoic acid + L-Glutamate (R01214, EC 2.6.1.42). Catalysed by branched-chain amino acid aminotransferase: ilvE (ECB_03648).
Step 2: 3-Methyl-2-oxobutanoic acid => 2-Dehydropantoate. 5,10-Methylenetetrahydrofolate + 3-Methyl-2-oxobutanoic acid + H2O <=> Tetrahydrofolate + 2-Dehydropantoate (R01226, EC 2.1.2.11). Catalysed by 3-methyl-2-oxobutanoate hydroxymethyltransferase: panB (ECB_00133).
Step 3: 2-Dehydropantoate => (R)-Pantoate. (R)-Pantoate + NADP+ <=> 2-Dehydropantoate + NADPH + H+ (R02472, EC 1.1.1.169). Catalysed by 2-dehydropantoate 2-reductase: apbA (ECB_00373).
Step 4: New starting compound: L-Aspartate => beta-Alanine. L-Aspartate <=> beta-Alanine + CO2 (R00489, EC 4.1.1.11). Catalysed by aspartate 1-decarboxylase: panD (ECB_00130).
Step 5: (R)-Pantoate + beta-Alanine => Pantothenate. ATP + (R)-Pantoate + beta-Alanine <=> AMP + Diphosphate + Pantothenate (R02473, EC 6.3.2.1). Catalysed by pantoate--beta-alanine ligase: panC (ECB_00132).

Coenzyme A biosynthesis, pantothenate => CoA (module M00120, complete in this genome)
Step 1: Pantothenate => D-4'-Phosphopantothenate. ATP + Pantothenate <=> ADP + D-4'-Phosphopantothenate (R03018, EC 2.7.1.33). Catalysed by type I pantothenate kinase: coaA (ECB_03855).
Step 2: D-4'-Phosphopantothenate => (R)-4'-Phosphopantothenoyl-L-cysteine. CTP + D-4'-Phosphopantothenate + L-Cysteine <=> CMP + Diphosphate + (R)-4'-Phosphopantothenoyl-L-cysteine (R04231, EC 6.3.2.5). Catalysed by phosphopantothenoylcysteine decarboxylase / phosphopantothenate---cysteine ligase: dfp (ECB_03496).
Step 3: (R)-4'-Phosphopantothenoyl-L-cysteine => Pantetheine 4'-phosphate. (R)-4'-Phosphopantothenoyl-L-cysteine <=> Pantetheine 4'-phosphate + CO2 (R03269, EC 4.1.1.36). Catalysed by phosphopantothenoylcysteine decarboxylase / phosphopantothenate---cysteine ligase: dfp.
Step 4: Pantetheine 4'-phosphate => Dephospho-CoA. ATP + Pantetheine 4'-phosphate <=> Diphosphate + Dephospho-CoA (R03035, EC 2.7.7.3). Catalysed by pantetheine-phosphate adenylyltransferase: coaD (ECB_03491).
Step 5: Dephospho-CoA => CoA. ATP + Dephospho-CoA <=> ADP + CoA (R00130, EC 2.7.1.24). Catalysed by dephospho-CoA kinase: coaE (ECB_00103).

Biotin biosynthesis, pimeloyl-ACP/CoA => biotin (module M00123, complete in this genome)
Step 1: Pimeloyl-[acyl-carrier protein] => 8-Amino-7-oxononanoate. Pimeloyl-[acyl-carrier protein] + L-Alanine <=> 8-Amino-7-oxononanoate + Acyl-carrier protein + CO2 (R10124, EC 2.3.1.47). Catalysed by 8-amino-7-oxononanoate synthase: bioF (ECB_00743).
Step 2: New starting compound: Pimeloyl-CoA => 8-Amino-7-oxononanoate. Pimeloyl-CoA + L-Alanine <=> 8-Amino-7-oxononanoate + CoA + CO2 (R03210, EC 2.3.1.47). Catalysed by 8-amino-7-oxononanoate synthase: bioF.
Step 3: 8-Amino-7-oxononanoate => 7,8-Diaminononanoate. S-Adenosyl-L-methionine + 8-Amino-7-oxononanoate <=> S-Adenosyl-4-methylthio-2-oxobutanoate + 7,8-Diaminononanoate (R03231, EC 2.6.1.62). Catalysed by adenosylmethionine---8-amino-7-oxononanoate aminotransferase: bioA (ECB_00741).
Step 4: 7,8-Diaminononanoate => Dethiobiotin. ATP + 7,8-Diaminononanoate + CO2 <=> ADP + Orthophosphate + Dethiobiotin (R03182, EC 6.3.3.3). Catalysed by dethiobiotin synthetase: bioD (ECB_00745), ynfK (ECB_01562).
Step 5: Dethiobiotin => Biotin. Dethiobiotin + Sulfur donor + 2 S-Adenosyl-L-methionine + 2 e- + 2 H+ <=> Biotin + 2 L-Methionine + 2 5'-Deoxyadenosine (R01078, EC 2.8.1.6). Catalysed by biotin synthase: bioB (ECB_00742).

Molybdenum cofactor biosynthesis, GTP => molybdenum cofactor (module M00880, complete in this genome)
Step 1: GTP => (8S)-3',8-Cyclo-7,8-dihydroguanosine 5'-triphosphate. GTP + S-Adenosyl-L-methionine + Reduced acceptor <=> (8S)-3',8-Cyclo-7,8-dihydroguanosine 5'-triphosphate + 5'-Deoxyadenosine + L-Methionine + Acceptor (R09394, EC 4.1.99.22). Catalysed by GTP 3',8-cyclase: moaA (ECB_00748).
Step 2: (8S)-3',8-Cyclo-7,8-dihydroguanosine 5'-triphosphate => Precursor Z. (8S)-3',8-Cyclo-7,8-dihydroguanosine 5'-triphosphate + H2O <=> Precursor Z + Diphosphate (R11372, EC 4.6.1.17). Catalysed by cyclic pyranopterin monophosphate synthase: moaC (ECB_00750).
Step 3: Precursor Z => Molybdopterin. Precursor Z + 2 Thiocarboxy-[sulfur-carrier protein] <=> Molybdopterin + 2 Sulfur-carrier protein (R09395, EC 2.8.1.12). Catalysed by molybdopterin synthase catalytic subunit: moaE (ECB_00752).
Step 4: Molybdopterin => Adenylated molybdopterin. ATP + Molybdopterin <=> Diphosphate + Adenylated molybdopterin (R09726, EC 2.7.7.75). Catalysed by molybdopterin adenylyltransferase: moaB (ECB_00749); molybdopterin adenylyltransferase: mogA (ECB_00009).
Step 5: Adenylated molybdopterin => Molybdoenzyme molybdenum cofactor. Adenylated molybdopterin + Molybdate <=> Molybdoenzyme molybdenum cofactor + AMP + H2O (R09735, EC 2.10.1.1). Catalysed by molybdopterin molybdotransferase: moeA (ECB_00794).

Adenine ribonucleotide biosynthesis, IMP => ADP,ATP (module M00049, complete in this genome)
Step 1: IMP => N6-(1,2-Dicarboxyethyl)-AMP. GTP + IMP + L-Aspartate <=> GDP + Orthophosphate + N6-(1,2-Dicarboxyethyl)-AMP (R01135, EC 6.3.4.4). Catalysed by adenylosuccinate synthase: purA (ECB_04044).
Step 2: N6-(1,2-Dicarboxyethyl)-AMP => AMP. N6-(1,2-Dicarboxyethyl)-AMP <=> Fumarate + AMP (R01083, EC 4.3.2.2). Catalysed by adenylosuccinate lyase: purB (ECB_01129).
Step 3: AMP => ADP. ATP + AMP <=> 2 ADP (R00127, EC 2.7.4.3). Catalysed by adenylate kinase: adk (ECB_00425).
Step 4: ADP => ATP. ATP + NDP <=> ADP + Nucleoside triphosphate (R00331, EC 2.7.4.6). Catalysed by nucleoside-diphosphate kinase: ndk.

Lipoic acid biosynthesis, plants and bacteria, octanoyl-ACP => dihydrolipoyl-E2/H (module M00881, complete in this genome)
Step 1: Octanoyl-[acp] => [Lipoyl-carrier protein E2]-N6-octanoyl-L-lysine. Octanoyl-[acp] + Lipoyl-carrier protein E2 <=> [Lipoyl-carrier protein E2]-N6-octanoyl-L-lysine + Acyl-carrier protein (R12427, EC 2.3.1.181). Catalysed by lipoyl(octanoyl) transferase: lipB (ECB_00599).
Step 2: [Lipoyl-carrier protein E2]-N6-octanoyl-L-lysine => Enzyme N6-(dihydrolipoyl)lysine. [Lipoyl-carrier protein E2]-N6-octanoyl-L-lysine + [Fe-S] cluster scaffold protein carrying a [4Fe-4S]2+ cluster + 2 S-Adenosyl-L-methionine + 2 Reduced [2Fe-2S] ferredoxin + 8 H+ <=> Enzyme N6-(dihydrolipoyl)lysine + [Fe-S] cluster scaffold protein + 2 Hydrogen sulfide + 4 Fe2+ + 2 L-Methionine + 2 5'-Deoxyadenosine + 2 Oxidized [2Fe-2S] ferredoxin (R12423, EC 2.8.1.8). Catalysed by lipoyl synthase: lipA (ECB_00597).
Step 3: From the substrate of step 1: Octanoyl-[acp] => [Glycine cleavage system H]-N6-octanoyl-L-lysine. Octanoyl-[acp] + Glycine cleavage system H <=> [Glycine cleavage system H]-N6-octanoyl-L-lysine + Acyl-carrier protein (R12428, EC 2.3.1.181). Catalysed by lipoyl(octanoyl) transferase: lipB.
Step 4: [Glycine cleavage system H]-N6-octanoyl-L-lysine => Dihydrolipoylprotein. [Glycine cleavage system H]-N6-octanoyl-L-lysine + [Fe-S] cluster scaffold protein carrying a [4Fe-4S]2+ cluster + 2 S-Adenosyl-L-methionine + 2 Reduced [2Fe-2S] ferredoxin + 8 H+ <=> Dihydrolipoylprotein + [Fe-S] cluster scaffold protein + 2 Hydrogen sulfide + 4 Fe2+ + 2 L-Methionine + 2 5'-Deoxyadenosine + 2 Oxidized [2Fe-2S] ferredoxin (R12424, EC 2.8.1.8). Catalysed by lipoyl synthase: lipA.

Glutathione biosynthesis, glutamate => glutathione (module M00118, complete in this genome)
Step 1: L-Glutamate => gamma-L-Glutamyl-L-cysteine. ATP + L-Glutamate + L-Cysteine <=> ADP + Orthophosphate + gamma-L-Glutamyl-L-cysteine (R00894, EC 6.3.2.2). Catalysed by glutamate---cysteine ligase: gshA (ECB_02543).
Step 2: gamma-L-Glutamyl-L-cysteine => Glutathione. ATP + gamma-L-Glutamyl-L-cysteine + Glycine <=> ADP + Orthophosphate + Glutathione (R00497, EC 6.3.2.3). Catalysed by glutathione synthase: gshB (ECB_02777).

Cobalamin biosynthesis, cobyrinate a,c-diamide => cobalamin (module M00122, partly present)
Step 1: Cob(II)yrinate a,c diamide => Adenosyl cobyrinate a,c diamide. 2 ATP + 2 Cob(II)yrinate a,c diamide + [Reduced NADPH---hemoprotein reductase] <=> 2 Triphosphate + 2 Adenosyl cobyrinate a,c diamide + [Oxidized NADPH---hemoprotein reductase] (R12184, EC 2.5.1.17). Catalysed by cob(I)alamin adenosyltransferase: btuR (ECB_01246).
Step 2: Adenosyl cobyrinate a,c diamide => Adenosyl cobyrinate hexaamide. Reaction R05225. No gene is listed for this step.
Step 3: Adenosyl cobyrinate hexaamide => Adenosyl cobinamide. Reaction R07302. No gene is listed for this step.
Step 4: Adenosyl cobinamide => Adenosyl cobinamide phosphate. Adenosyl cobinamide + ATP <=> Adenosyl cobinamide phosphate + ADP (R05221, EC 2.7.1.156). Catalysed by adenosylcobinamide kinase / adenosylcobinamide-phosphate guanylyltransferase: cobU (ECB_01902). Alternatively: Adenosyl cobinamide + GTP <=> Adenosyl cobinamide phosphate + GDP (R06558, EC 2.7.1.156). Catalysed by adenosylcobinamide kinase / adenosylcobinamide-phosphate guanylyltransferase: cobU.
Step 5: Adenosyl cobinamide phosphate => Adenosine-GDP-cobinamide. Adenosyl cobinamide phosphate + GTP <=> Adenosine-GDP-cobinamide + Diphosphate (R05222, EC 2.7.7.62). Catalysed by adenosylcobinamide kinase / adenosylcobinamide-phosphate guanylyltransferase: cobU.
Step 6: New starting compound: Dimethylbenzimidazole => N1-(5-Phospho-alpha-D-ribosyl)-5,6-dimethylbenzimidazole. Nicotinate D-ribonucleotide + Dimethylbenzimidazole <=> Nicotinate + N1-(5-Phospho-alpha-D-ribosyl)-5,6-dimethylbenzimidazole + H+ (R04148, EC 2.4.2.21). Catalysed by nicotinate-nucleotide--dimethylbenzimidazole phosphoribosyltransferase: cobT (ECB_01900).
Step 7: N1-(5-Phospho-alpha-D-ribosyl)-5,6-dimethylbenzimidazole => alpha-Ribazole. N1-(5-Phospho-alpha-D-ribosyl)-5,6-dimethylbenzimidazole + H2O <=> alpha-Ribazole + Orthophosphate (R04594, EC 3.1.3.73). Catalysed by alpha-ribazole phosphatase: phpB (ECB_00607).
Step 8: Adenosine-GDP-cobinamide + alpha-Ribazole => Cobamide coenzyme. Cobamide coenzyme + GMP <=> Adenosine-GDP-cobinamide + alpha-Ribazole (R05223, EC 2.7.8.26). Catalysed by adenosylcobinamide-GDP ribazoletransferase: cobS (ECB_01901).

C1-unit interconversion, prokaryotes (module M00140, partly present)
Step 1: Tetrahydrofolate => 5,10-Methylenetetrahydrofolate. 5,10-Methylenetetrahydrofolate + Glycine + H2O <=> Tetrahydrofolate + L-Serine (R00945, EC 2.1.2.1). Catalysed by glycine hydroxymethyltransferase: glyA (ECB_02443).
Step 2: 5,10-Methylenetetrahydrofolate <=> 5,10-Methenyltetrahydrofolate. 5,10-Methylenetetrahydrofolate + NADP+ <=> 5,10-Methenyltetrahydrofolate + NADPH (R01220, EC 1.5.1.5). Catalysed by methylenetetrahydrofolate dehydrogenase (NADP+) / methenyltetrahydrofolate cyclohydrolase: folD (ECB_00479).
Step 3: 5,10-Methenyltetrahydrofolate <=> 10-Formyltetrahydrofolate. 5,10-Methenyltetrahydrofolate + H2O <=> 10-Formyltetrahydrofolate + H+ (R01655, EC 3.5.4.9). Catalysed by methylenetetrahydrofolate dehydrogenase (NADP+) / methenyltetrahydrofolate cyclohydrolase: folD.
Step 4: 10-Formyltetrahydrofolate => Tetrahydrofolate. Reaction R00943. No gene is listed for this step.

Further reactions
Coproporphyrin III => Fe-coproporphyrin III. Fe-coproporphyrin III + 2 H+ <=> Coproporphyrin III + Fe2+ (R11329, EC 4.99.1.9). Catalysed by protoporphyrin/coproporphyrin ferrochelatase: hemH.
D-Fructose 6-phosphate => D-Mannose 6-phosphate. D-Mannose 6-phosphate <=> D-Fructose 6-phosphate (R00772, EC 5.3.1.8). Catalysed by mannose-6-phosphate isomerase: manA (ECB_01582).
D-Glucose 1-phosphate => UDP-glucose. UTP + D-Glucose 1-phosphate <=> Diphosphate + UDP-glucose (R00289, EC 2.7.7.9). Catalysed by UTP--glucose-1-phosphate uridylyltransferase: galU (ECB_01212), galF (ECB_01948).
UDP-glucose => UDP-glucuronate. UDP-glucose + H2O + 2 NAD+ <=> UDP-glucuronate + 2 NADH + 2 H+ (R00286, EC 1.1.1.22). Catalysed by UDPglucose 6-dehydrogenase: ugd (ECB_01930).
beta-D-Glucuronoside => D-Glucuronate. H2O + beta-D-Glucuronoside <=> D-Glucuronate + Alcohol (R01478, EC 3.2.1.31). Catalysed by beta-glucuronidase: uidA (ECB_01586).
Thiamin monophosphate => Thiamine. Thiamin monophosphate + H2O <=> Thiamine + Orthophosphate (R02135, EC 3.1.3.1). Catalysed by alkaline phosphatase: phoA.
8-Amino-7-(carboxyamino)nonanoate => Dethiobiotin. 8-Amino-7-(carboxyamino)nonanoate + ATP <=> Dethiobiotin + ADP + Orthophosphate (R12934, EC 6.3.3.3). Catalysed by dethiobiotin synthetase: bioD, ynfK.
Chorismate => 4-Amino-4-deoxychorismate. Chorismate + L-Glutamine <=> 4-Amino-4-deoxychorismate + L-Glutamate (R01716, EC 2.6.1.85). Catalysed by para-aminobenzoate synthetase component II: pabA (ECB_03211); para-aminobenzoate synthetase component I: pabB (ECB_01782).
4-Amino-4-deoxychorismate => 4-Aminobenzoate. 4-Amino-4-deoxychorismate <=> 4-Aminobenzoate + Pyruvate (R05553, EC 4.1.3.38). Catalysed by 4-amino-4-deoxychorismate lyase: pabC (ECB_01092).
Phylloquinone => Phylloquinol. Phylloquinone + NADH + H+ <=> Phylloquinol + NAD+ (R03816, EC 1.6.5.2). Catalysed by NAD(P)H dehydrogenase (quinone): wrbA (ECB_01007); NAD(P)H dehydrogenase (quinone): ytfG (ECB_04083).
Heme => Heme O. Heme + H2O + trans,trans-Farnesyl diphosphate <=> Heme O + Diphosphate (R07411, EC 2.5.1.141). Catalysed by heme o synthase: cyoE (ECB_00379).
GTP => 7,8-Dihydroneopterin 3'-triphosphate. GTP + H2O <=> 7,8-Dihydroneopterin 3'-triphosphate + Formate (R00424, EC 3.5.4.16). Catalysed by GTP cyclohydrolase IA: folE.
7,8-Dihydroneopterin 3'-triphosphate => 6-Pyruvoyltetrahydropterin. 7,8-Dihydroneopterin 3'-triphosphate <=> 6-Pyruvoyltetrahydropterin + Triphosphate (R04286, EC 4.2.3.12). Catalysed by 6-pyruvoyltetrahydropterin/6-carboxytetrahydropterin synthase: ygcM (ECB_02610).
4-Methyl-5-(2-phosphooxyethyl)thiazole + 4-Amino-5-hydroxymethyl-2-methylpyrimidine diphosphate => Thiamin monophosphate. 4-Amino-5-hydroxymethyl-2-methylpyrimidine diphosphate + 4-Methyl-5-(2-phosphooxyethyl)thiazole <=> Diphosphate + Thiamin monophosphate (R03223, EC 2.5.1.3). Catalysed by thiamine-phosphate pyrophosphorylase: thiE.
Menaquinone => Menaquinol. Menaquinone + H+ + NADH <=> Menaquinol + NAD+ (R02964, EC 1.6.5.2). Catalysed by NAD(P)H dehydrogenase (quinone): wrbA; NAD(P)H dehydrogenase (quinone): ytfG.
NAD+ => NADP+. ATP + NAD+ <=> ADP + NADP+ (R00104, EC 2.7.1.23). Catalysed by NAD+ kinase: ppnK (ECB_02503).
Dihydrofolate <=> Folate. Dihydrofolate + NAD+ <=> Folate + NADH + H+ (R02235, EC 1.5.1.3). Catalysed by dihydrofolate reductase: folA.
Folate => Tetrahydrofolate. Tetrahydrofolate + 2 NAD+ <=> Folate + 2 NADH + 2 H+ (R00937, EC 1.5.1.3). Catalysed by dihydrofolate reductase: folA.
Tetrahydrofolate <=> THF-L-glutamate. ATP + Tetrahydrofolate + L-Glutamate <=> ADP + Orthophosphate + THF-L-glutamate (R00942, EC 6.3.2.17). Catalysed by dihydrofolate synthase / folylpolyglutamate synthase: folC.
Folate => Tetrahydrofolate. Tetrahydrofolate + 2 NADP+ <=> Folate + 2 NADPH + 2 H+ (R00940, EC 1.5.1.3). Catalysed by dihydrofolate reductase: folA.
Dihydrofolate <=> Folate. Dihydrofolate + NADP+ <=> Folate + NADPH + H+ (R02236, EC 1.5.1.3). Catalysed by dihydrofolate reductase: folA.
4-Amino-5-hydroxymethyl-2-methylpyrimidine => 4-Amino-2-methyl-5-(phosphooxymethyl)pyrimidine. ATP + 4-Amino-5-hydroxymethyl-2-methylpyrimidine <=> ADP + 4-Amino-2-methyl-5-(phosphooxymethyl)pyrimidine (R03471, EC 2.7.1.49). Catalysed by hydroxymethylpyrimidine/phosphomethylpyrimidine kinase: thiD.
5-(2-Hydroxyethyl)-4-methylthiazole => 4-Methyl-5-(2-phosphooxyethyl)thiazole. ATP + 5-(2-Hydroxyethyl)-4-methylthiazole <=> ADP + 4-Methyl-5-(2-phosphooxyethyl)thiazole (R04448, EC 2.7.1.50). Catalysed by hydroxyethylthiazole kinase: thiM (ECB_02032).
Enzyme N6-(dihydrolipoyl)lysine <=> Enzyme N6-(lipoyl)lysine. Enzyme N6-(dihydrolipoyl)lysine + NAD+ <=> Enzyme N6-(lipoyl)lysine + NADH + H+ (R07618, EC 1.8.1.4). Catalysed by dihydrolipoyl dehydrogenase: lpdA (ECB_00115).
Pyridoxal <=> Pyridoxal phosphate. ATP + Pyridoxal <=> ADP + Pyridoxal phosphate (R00174, EC 2.7.1.35). Catalysed by pyridoxine kinase: pdxY (ECB_01606), pdxK (ECB_02318).
L-Methionine => S-Adenosyl-L-methionine. Orthophosphate + Diphosphate + S-Adenosyl-L-methionine <=> ATP + L-Methionine + H2O (R00177, EC 2.5.1.6). Catalysed by S-adenosylmethionine synthetase: metK (ECB_02772).
Nicotinamide => Nicotinate. Nicotinamide + H2O <=> Nicotinate + Ammonia (R01268, EC 3.5.1.19). Catalysed by nicotinamidase/pyrazinamidase: pncA (ECB_01737).
Nicotinate => Nicotinate D-ribonucleotide. Nicotinate D-ribonucleotide + Diphosphate + ADP + Orthophosphate <=> Nicotinate + 5-Phospho-alpha-D-ribose 1-diphosphate + ATP + H2O + H+ (R01724, EC 6.3.4.21). Catalysed by nicotinate phosphoribosyltransferase: pncB (ECB_00935).
Cob(I)alamin => Cobamide coenzyme. ATP + Cob(I)alamin <=> Triphosphate + Cobamide coenzyme (R01492, EC 2.5.1.154, 2.5.1.17). Catalysed by ethanolamine utilization cobalamin adenosyltransferase: eutT (ECB_02350); cob(I)alamin adenosyltransferase: btuR.
Pyridoxine <=> Pyridoxine phosphate. ATP + Pyridoxine <=> ADP + Pyridoxine phosphate (R01909, EC 2.7.1.35). Catalysed by pyridoxine kinase: pdxY, pdxK.
L-Cysteine => [Enzyme]-S-sulfanylcysteine. [Enzyme]-cysteine + L-Cysteine <=> [Enzyme]-S-sulfanylcysteine + L-Alanine (R07460, EC 2.8.1.7). Catalysed by cysteine desulfurase: iscS (ECB_02422).
Octanoic acid => [Lipoyl-carrier protein E2]-N6-octanoyl-L-lysine. ATP + Octanoic acid + Lipoyl-carrier protein E2 <=> [Lipoyl-carrier protein E2]-N6-octanoyl-L-lysine + AMP + Diphosphate (R12429, EC 6.3.1.20). Catalysed by lipoate---protein ligase: lplA (ECB_04262).
7,8-Dihydrobiopterin => Tetrahydrobiopterin. Tetrahydrobiopterin + NADP+ <=> 7,8-Dihydrobiopterin + NADPH + H+ (R11765, EC 1.5.1.3). Catalysed by dihydrofolate reductase: folA.
THF-polyglutamate <=> THF-polyglutamate. ATP + THF-polyglutamate(n) + L-Glutamate <=> ADP + Orthophosphate + THF-polyglutamate(n+1) (R04241, EC 6.3.2.17). Catalysed by dihydrofolate synthase / folylpolyglutamate synthase: folC.

Other genes on the map
yhbT (ECB_03024): predicted lipid carrier protein [K24843]

Modules complete in this genome
Riboflavin biosynthesis, plants and bacteria, GTP => riboflavin/FMN/FAD (M00125)
Tetrahydrofolate biosynthesis, GTP => THF (M00126)
Thiamine biosynthesis, prokaryotes, AIR (+ DXP/tyrosine) => TMP/TPP (M00127)
Adenine ribonucleotide biosynthesis, IMP => ADP,ATP (M00049)
De novo pyrimidine biosynthesis, glutamine (+ PRPP) => UMP (M00051)
Pyrimidine ribonucleotide biosynthesis, UMP => UDP/UTP,CDP/CTP (M00052)
NAD biosynthesis, aspartate => quinolinate => NAD (M00115)
Menaquinone biosynthesis, chorismate (+ polyprenyl-PP) => menaquinol (M00116)
Ubiquinone biosynthesis, prokaryotes, chorismate (+ polyprenyl-PP) => ubiquinol (M00117)
Glutathione biosynthesis, glutamate => glutathione (M00118)
Pantothenate biosynthesis, valine/L-aspartate => pantothenate (M00119)
Coenzyme A biosynthesis, pantothenate => CoA (M00120)
Heme biosynthesis, plants and bacteria, glutamate => heme (M00121)
Biotin biosynthesis, pimeloyl-ACP/CoA => biotin (M00123)
Pyridoxal phosphate biosynthesis, erythrose-4P => pyridoxal-P (M00124)
Pimeloyl-ACP biosynthesis, BioC-BioH pathway, malonyl-ACP => pimeloyl-ACP (M00572)
Siroheme biosynthesis, glutamyl-tRNA => siroheme (M00846)
Lipoic acid biosynthesis, plants and bacteria, octanoyl-ACP => dihydrolipoyl-E2/H (M00881)
Molybdenum cofactor biosynthesis, GTP => molybdenum cofactor (M00880)
Ubiquinone biosynthesis, O2-independent, prokaryotes, chorismate (+ polyprenyl-PP) => ubiquinol (M00989)
